AGORA2 Shigella sonnei 3233 85: Folate metabolism
Organism: Shigella sonnei 3233 85
24 reactions and 19 genes.

- chorismate + L-glutamine -> 4-amino-4-deoxychorismate + L-glutamate in the cytosol. 4-amino-4-deoxychorismate synthase (EC 2.6.1.85), encoded by 766163.3.1429_22.peg or 766163.3.3876_21.peg.
- 4-amino-4-deoxychorismate -> 4-Aminobenzoate + H+ + Pyruvate in the cytosol. 4-aminobenzoate synthase (EC 4.1.3.38), encoded by 766163.3.1178.peg.
- 2-Amino-4-hydroxy-6-hydroxymethyl-7,8-dihydropteridine + 4-Aminobenzoate -> Dihydropteroate + H2O in the cytosol. dihydropteroate synthase (EC 2.5.1.15), encoded by BD79_RS06130.
- ATP + Dihydropteroate + L-glutamate -> ADP + 7,8-Dihydrofolate + H+ + phosphate in the cytosol. dihydrofolate synthase (EC 6.3.2.12), encoded by 766163.3.2695_11_19.peg.
- 7,8-Dihydrofolate + NADP+ <-> Folate + NADPH in the cytosol. dihydrofolate reductase (EC 1.5.1.3), encoded by BD79_RS14805 or BD79_RS21940.
- 7,8-Dihydrofolate + H+ + NADPH <-> NADP+ + 5,6,7,8-Tetrahydrofolate in the cytosol. Dihydrofolate Reductase (EC 1.5.1.3), encoded by 766163.3.45_12.peg.
- ATP + L-glutamate + 5,6,7,8-Tetrahydrofolate -> ADP + H+ + phosphate + Tetrahydrofolyl-[Glu](2) in the cytosol. TetrahydrofolateL-glutamate gamma-ligase (ADP-forming) (EC 6.3.2.17), encoded by 766163.3.2695_11_19.peg.
- 2-Amino-4-hydroxy-6-hydroxymethyl-7,8-dihydropteridine diphosphate + 4-Aminobenzoate -> Dihydropteroate + Diphosphate in the cytosol. dihydropteroate synthase (EC 2.5.1.15), encoded by 766163.3.3713.peg.
- 10-Formyltetrahydrofolate + ATP + 4 L-glutamate -> 10-formyltetrahydrofolate-[Glu](5) + ADP + 3 H2O + H+ + phosphate in the cytosol. Folylpolyglutamate Synthetase (10Fthf) (EC 6.3.2.17), encoded by BD79_RS10585 and BD79_RS10585.
- 7,8-dihydroneopterin 3-triphosphate(4-) + 3 H2O -> Dihydroneopterin + 2 H+ + 3 phosphate in the cytosol. alkaline phosphatase (Dihydroneopterin) (EC 3.1.3.1), encoded by BD79_RS20445.
- Dihydroneopterin -> 2-Amino-4-hydroxy-6-hydroxymethyl-7,8-dihydropteridine + glycolaldehyde in the cytosol. dihydroneopterin aldolase (EC 4.1.2.25), encoded by 766163.3.3582_7.peg.
- 2-Amino-4-hydroxy-6-hydroxymethyl-7,8-dihydropteridine + ATP -> 2-Amino-4-hydroxy-6-hydroxymethyl-7,8-dihydropteridine diphosphate + AMP + H+ in the cytosol. 2-amino-4-hydroxy-6-hydroxymethyldihydropteridine diphosphokinase (EC 2.7.6.3), encoded by 766163.3.143.peg.
- meso-2,6-Diaminoheptanedioate + H2O + NADP+ <-> H+ + L-2-Amino-6-oxopimelate + NADPH + Ammonium in the cytosol. Meso-diaminopimelate D-dehydrogenase (EC 1.4.1.16), encoded by 766163.3.3356.peg.
- 7,8-dihydroneopterin 3-triphosphate(4-) + H2O -> Dihydroneopterin monophosphate + H+ + Diphosphate in the cytosol. Dihydroneopterin triphosphate pyrophosphatase (EC 3.6.1.-), no gene assigned.
- Dihydroneopterin monophosphate + H2O -> Dihydroneopterin + phosphate in the cytosol. Dihydroneopterin monophosphate dephosphorylase (EC 3.6.1.-), no gene assigned.
- 5-formyltetrahydrofolate(2-) + ATP -> ADP + 5,10-Methenyltetrahydrofolate + phosphate in the cytosol. 5-Formethyltetrahydrofolate Cyclo-Ligase (EC 6.3.3.2), encoded by BD79_RS07450.
- H2O + 5,10-Methenyltetrahydrofolate <-> 10-Formyltetrahydrofolate + H+ in the cytosol. Methenyltetrahydrofolate Cyclohydrolase (EC 3.5.4.9), encoded by BD79_RS19790 and BD79_RS19790.
- 10-Formyltetrahydrofolate + H2O -> Formate + H+ + 5,6,7,8-Tetrahydrofolate in the cytosol. formyltetrahydrofolate deformylase (EC 3.5.1.10), encoded by BD79_RS12790.
- 5,10-Methylenetetrahydrofolate + NADP+ <-> 5,10-Methenyltetrahydrofolate + NADPH in the cytosol. Methylenetetrahydrofolate Dehydrogenase (NADP) (EC 1.5.1.5), encoded by BD79_RS19790 and BD79_RS19790.
- 5-Methyltetrahydrofolate + NADP+ <-> 2 H+ + 5,10-Methylenetetrahydrofolate + NADPH in the cytosol. methylenetetrahydrofolate reductase NADPH2 (EC 1.5.1.20), encoded by BD79_RS02335.
- GTP + H2O -> Formamidopyrimidine nucleoside triphosphate in the cytosol. GTP 7, 8-8, 9-Dihydrolase (EC 3.5.4.16), encoded by BD79_RS11370.
- Formamidopyrimidine nucleoside triphosphate + H2O -> 2,5-Diaminopyrimidine nucleoside triphosphate + Formate + H+ in the cytosol. Formamidopyrimidine Nucleoside Triphosphate 7, 8-8, 9-Dihydrolase (EC 3.5.4.16), encoded by BD79_RS11370.
- 2,5-Diaminopyrimidine nucleoside triphosphate -> 2,5-Diamino-6-(5-triphosphoryl-3,4-trihydroxy-2-oxopentyl)- amino-4-oxopyrimidine in the cytosol. GTP 7, 8-8, 9-Dihydrolase (EC 3.5.4.16), encoded by BD79_RS11370.
- 7,8-dihydroneopterin 3-triphosphate(4-) + H2O -> 2,5-Diamino-6-(5-triphosphoryl-3,4-trihydroxy-2-oxopentyl)- amino-4-oxopyrimidine in the cytosol. 2-Amino-4-Hydroxy-6- (Erythro-1, 2, 3-Trihydroxypropyl) Dihydropteridine Triphosphate 7, 8-8, 9-Dihydrolase (EC 3.5.4.16), encoded by BD79_RS11370.

Genes: 766163.3.1178.peg, 766163.3.1429_22.peg, 766163.3.3876_21.peg, BD79_RS20445, 766163.3.3356.peg, BD79_RS14805, BD79_RS21940, 766163.3.45_12.peg, 766163.3.2695_11_19.peg, 766163.3.3582_7.peg, BD79_RS06130, 766163.3.3713.peg, BD79_RS10585, BD79_RS07450, BD79_RS12790, 766163.3.143.peg, BD79_RS02335, BD79_RS19790, BD79_RS11370